A KEGG organism pathway
Organism: Escherichia coli O127:H6 E2348/69 (EPEC) (Prokaryotes > Bacteria > Enterobacteria > Escherichia)
Genes are placed on KEGG's reference pathway by orthology. The organism may not use every step.

## Reactions
- Propenoyl-CoA <=> 3-Hydroxypropionyl-CoA. 3-Hydroxypropionyl-CoA <=> Propenoyl-CoA + H2O (R03045, EC 4.2.1.17). Catalysed by 3-hydroxyacyl-CoA dehydrogenase / enoyl-CoA hydratase / 3-hydroxybutyryl-CoA epimerase: fadJ (E2348C_2480); 3-hydroxyacyl-CoA dehydrogenase / enoyl-CoA hydratase / 3-hydroxybutyryl-CoA epimerase / enoyl-CoA isomerase: fadB (E2348C_4158).
- Oxaloacetate + Propanoyl-CoA <=> 2-Methylcitrate. 2-Methylcitrate + CoA <=> Propanoyl-CoA + Oxaloacetate + H2O (R00931, EC 2.3.3.5). Catalysed by 2-methylcitrate synthase: prpC (E2348C_0292).
- 2-Methylcitrate => (Z)-But-2-ene-1,2,3-tricarboxylate. 2-Methylcitrate <=> (Z)-But-2-ene-1,2,3-tricarboxylate + H2O (R04424, EC 4.2.1.79). Catalysed by 2-methylcitrate dehydratase: prpD (E2348C_0293).
- (Z)-But-2-ene-1,2,3-tricarboxylate <=> (2S,3R)-3-Hydroxybutane-1,2,3-tricarboxylate. (2S,3R)-3-Hydroxybutane-1,2,3-tricarboxylate <=> (Z)-But-2-ene-1,2,3-tricarboxylate + H2O (R04425, EC 4.2.1.99). Catalysed by aconitate hydratase 2 / 2-methylisocitrate dehydratase: acnB (E2348C_0121).
- (2S,3R)-3-Hydroxybutane-1,2,3-tricarboxylate <=> Succinate. (2S,3R)-3-Hydroxybutane-1,2,3-tricarboxylate <=> Pyruvate + Succinate (R00409, EC 4.1.3.30). Catalysed by methylisocitrate lyase: prpB (E2348C_0291).
- Propanoyl-CoA <=> Propionyladenylate. Propionyladenylate + CoA <=> AMP + Propanoyl-CoA (R00926, EC 6.2.1.1, 6.2.1.17). Catalysed by acetyl-CoA synthetase: acs (E2348C_4392); propionyl-CoA synthetase: prpE (E2348C_0294).
- Propionyladenylate <=> Propanoate. ATP + Propanoate <=> Diphosphate + Propionyladenylate (R01354, EC 6.2.1.1, 6.2.1.17). Catalysed by acetyl-CoA synthetase: acs; propionyl-CoA synthetase: prpE.
- Propanoyl phosphate <=> Propanoyl-CoA. Propanoyl-CoA + Orthophosphate <=> Propanoyl phosphate + CoA (R00921, EC 2.3.1.222, 2.3.1.8). Catalysed by phosphate acetyltransferase: pta (E2348C_2437); phosphate propanoyltransferase: pduL (E2348C_2139).
- 2-Oxobutanoate <=> Propanoyl-CoA. 2-Oxobutanoate + CoA <=> Propanoyl-CoA + Formate (R06987, EC 2.3.1.54). Catalysed by formate C-acetyltransferase: tdcE (E2348C_3404), pflB (E2348C_0896).
- Enzyme N6-(dihydrolipoyl)lysine => Enzyme N6-(lipoyl)lysine. Enzyme N6-(dihydrolipoyl)lysine + NAD+ <=> Enzyme N6-(lipoyl)lysine + NADH + H+ (R07618, EC 1.8.1.4). Catalysed by dihydrolipoyl dehydrogenase: E2348C_4372, lpd (E2348C_0119).
- Propanoate <=> Propanoyl-CoA. Acetyl-CoA + Propanoate <=> Acetate + Propanoyl-CoA (R00928, EC 2.8.3.1). Catalysed by propionate CoA-transferase: E2348C_4531.
- Propanoate <=> Propanoyl phosphate. ATP + Propanoate <=> ADP + Propanoyl phosphate (R01353, EC 2.7.2.1, 2.7.2.15). Catalysed by acetate kinase: ackA (E2348C_2436); propionate kinase: tdcD (E2348C_3405).
- Propenoyl-CoA => Propanoyl-CoA. Propanoyl-CoA + NADP+ <=> Propenoyl-CoA + NADPH + H+ (R00919, EC 1.3.1.-). Catalysed by acrylyl-CoA reductase (NADPH): yhdH (E2348C_3524).
- beta-Alanine <=> 3-Oxopropanoate. beta-Alanine + 2-Oxoglutarate <=> 3-Oxopropanoate + L-Glutamate (R00908, EC 2.6.1.19). Catalysed by 4-aminobutyrate aminotransferase / (S)-3-amino-2-methylpropionate transaminase / 5-aminovalerate transaminase: gabT (E2348C_2925).
- Acetyl-CoA => Malonyl-CoA. ATP + Acetyl-CoA + HCO3- <=> ADP + Orthophosphate + Malonyl-CoA (R00742, EC 6.4.1.2). Catalysed by acetyl-CoA carboxylase, biotin carboxylase subunit: accC (E2348C_3526); acetyl-CoA carboxylase carboxyl transferase subunit alpha: accA (E2348C_0190); acetyl-CoA carboxylase carboxyl transferase subunit beta: accD (E2348C_2456); acetyl-CoA carboxylase biotin carboxyl carrier protein: accB (E2348C_3525).
- Succinate <=> Succinyl-CoA. ATP + Succinate + CoA <=> ADP + Orthophosphate + Succinyl-CoA (R00405, EC 6.2.1.5). Catalysed by succinyl-CoA synthetase alpha subunit: E2348C_4374, sucD (E2348C_0608); succinyl-CoA synthetase beta subunit: E2348C_4373, sucC (E2348C_0607).
- 2-Hydroxybutanoic acid <=> 2-Oxobutanoate. 2-Hydroxybutanoic acid + NAD+ <=> 2-Oxobutanoate + NADH + H+ (R01000, EC 1.1.1.27). Catalysed by L-lactate dehydrogenase: E2348C_4376.
- Glycerone phosphate => Methylglyoxal. Glycerone phosphate <=> Methylglyoxal + Orthophosphate (R01016, EC 4.2.3.3). Catalysed by methylglyoxal synthase: mgsA (E2348C_0949).
- Methylglyoxal => Hydroxyacetone. Methylglyoxal + NADPH + H+ <=> Hydroxyacetone + NADP+ (R02528, EC 1.1.1.-). Catalysed by NADP-dependent alcohol dehydrogenase: yqhD (E2348C_3297).
- Hydroxyacetone => Propane-1,2-diol. Propane-1,2-diol + NAD+ <=> Hydroxyacetone + NADH + H+ (R10717, EC 1.1.1.6). Catalysed by glycerol dehydrogenase: gldA (E2348C_4258).
- Propane-1,2-diol <=> (S)-Lactaldehyde. Propane-1,2-diol + NAD+ <=> (S)-Lactaldehyde + NADH + H+ (R02257, EC 1.1.1.77). Catalysed by lactaldehyde reductase: fucO (E2348C_3066).
- Methylglyoxal => Hydroxyacetone. Methylglyoxal + NADH + H+ <=> Hydroxyacetone + NAD+ (R10718, EC 1.1.1.-). Catalysed by methylglyoxal reductase: ydjG (E2348C_1898).
- (S)-Lactaldehyde <=> Methylglyoxal. (S)-Lactaldehyde + NAD+ <=> Methylglyoxal + NADH + H+ (R10715, EC 1.1.1.6). Catalysed by glycerol dehydrogenase: gldA.
- Propane-1,2-diol => Propanal. Propane-1,2-diol <=> Propanal + H2O (R02376, EC 4.2.1.28). Catalysed by propanediol dehydratase large subunit: pduC (E2348C_2132); propanediol dehydratase medium subunit: pduD (E2348C_2133); propanediol dehydratase small subunit: pduE (E2348C_2134).
- Propanal => Propane-1-ol. Propane-1-ol + NAD+ <=> Propanal + NADH + H+ (R02377, EC 1.1.1.202). Catalysed by 1-propanol dehydrogenase: pduQ (E2348C_2144).
- Propanal => Propanoyl-CoA. Propanal + NAD+ + CoA <=> Propanoyl-CoA + NADH + H+ (R09097, EC 1.2.1.87). Catalysed by propionaldehyde dehydrogenase: pduP (E2348C_2143).
- (S)-Lactate <=> Lactoyl-CoA. Lactoyl-CoA + Propanoate <=> (S)-Lactate + Propanoyl-CoA (R01449, EC 2.8.3.1). Catalysed by propionate CoA-transferase: E2348C_4531.

Name of this pathway: Propanoate metabolism - Escherichia coli O127:H6 E2348/69 (EPEC)
KEGG pathway ecg00640
Class: Metabolism > Carbohydrate metabolism

## Modules complete in this genome
- Methylcitrate cycle (M00982)
